Propanoate metabolism in Komagataella phaffii GS115
Subsystem of P. pastoris model iMT1026 v3 (Ampholyt/ppa-yli-comparison), a genome-scale metabolic model of Komagataella phaffii GS115. It holds 6 reactions and 3 genes.

- NAD+ + 2-Hydroxybutyrate <=> H+ + NADH + 2-Oxobutanoate in the cytosol. 2-Hydroxybutyrate:NAD+ oxidoreductase (EC 1.1.1.27), no gene assigned.
- ATP + CoA + Acetoacetate <=> Diphosphate + AMP + Acetoacetyl-CoA in the mitochondria. Acetoacetyl-CoA:acetate CoA-transferase (EC 6.2.1.16), no gene assigned.
- methylisocitrate <=> H2O + (Z)-But-2-ene-1,2,3-tricarboxylate in the mitochondria. 2-methylisocitrate dehydratase (EC 4.2.1.99), no gene assigned.
- methylisocitrate => Pyruvate + Succinate in the mitochondria. methylisocitrate lyase (EC 4.1.3.30), encoded by PAS_chr1-4_0338.
- H2O + Oxaloacetate + Propanoyl-CoA => H+ + CoA + 2-Methylcitrate in the mitochondria. 2-methylcitrate synthase (EC 2.3.3.5), encoded by PAS_chr1-1_0475.
- 2-Methylcitrate => H2O + (Z)-But-2-ene-1,2,3-tricarboxylate in the mitochondria. 2-methylcitrate dehydratase (EC 4.2.1.79), encoded by PAS_chr3_0510.